Lipopolysaccharide biosynthesis in Neisseria weaveri
Subsystem of KBase model GCF_900086555.1, a genome-scale metabolic model of Neisseria weaveri. It holds 18 reactions and 14 genes.
The model file names no subsystems; reactions are grouped by the subsystem or pathway that their identifiers have in BiGG, VMH, KEGG or MetaCyc, so a group may be only a fragment of its pathway.

1. phosphoenolpyruvate:D-arabinose-5-phosphate C-(1-carboxyvinyl)transferase (phosphate-hydrolysing, 2-carboxy-2-oxoethyl-forming), EC 2.5.1.55, 4.1.2.16
   H2O + Phosphoenolpyruvate + D-Arabinose5-phosphate => Phosphate + 3-Deoxy-D-manno-octulosonate8-phosphate  (cytosol)
   Genes: A8Q77_RS08005
   KEGG R03254

2. 3-Deoxy-D-manno-octulosonate-8-phosphate 8-phosphohydrolase, EC 3.1.3.45
   H2O + 3-Deoxy-D-manno-octulosonate8-phosphate => Phosphate + KDO  (cytosol)
   Genes: A8Q77_RS08010
   KEGG R03350

3. CTP:3-deoxy-D-manno-octulosonate cytidylyltransferase, EC 2.7.7.38
   CTP + KDO => PPi + H+ + CMP-KDO  (cytosol)
   Genes: A8Q77_RS06305
   KEGG R03351

4. CMP-3-deoxy-D-manno-oct-2-ulosonate:(KDO)-lipid IVA 3-deoxy-D-manno-oct-2-ulosonate transferase, EC 2.4.99.13
   CMP-KDO + KDO-lipid IV(A) <=> CMP + H+ + kdo2-lipid iva  (cytosol)
   Genes: A8Q77_RS08820
   KEGG R06285

5. Endotoxin Synthesis (lauroyl transferase), EC 2.3.1.-, 2.3.1.241
   kdo2-lipid iva + Dodecanoyl-ACP => Lauroyl-KDO2-lipid IV(A) + ACP  (cytosol)
   Genes: A8Q77_RS07120 and A8Q77_RS07170
   KEGG R05146

6. Endotoxin Synthesis (myristoyl transferase), EC 2.3.1.-
   Lauroyl-KDO2-lipid IV(A) + Myristoyl-ACP => kdo2-lipid a + ACP  (cytosol)
   KEGG R05075

7. CMP-3-deoxy-D-manno-oct-2-ulosonate:lipid IVA 3-deoxy-D-manno-oct-2-ulosonate transferase, EC 2.4.99.12
   CMP-KDO + Lipid IV(A) <=> CMP + H+ + KDO-lipid IV(A)  (cytosol)
   Genes: A8Q77_RS08820
   KEGG R04658

8. (R)-3-Hydroxytetradecanoly-[acyl-carrier-protein]:UDP-N-acetyl-glucosamine 3-O-(3-hydroxytetradecanoyl)transferase, EC 2.3.1.129
   UDP-N-acetylglucosamine + H+ + HMA => UDP-3-O-(beta-hydroxymyristoyl)-N-acetylglucosamine + ACP  (cytosol)
   Genes: A8Q77_RS07660
   KEGG R04567

9. UDP-3-O-[(3R)-3-hydroxymyristoyl]-N-acetylglucosamine amidohydrolase, EC 3.5.1.108
   H2O + UDP-3-O-(beta-hydroxymyristoyl)-N-acetylglucosamine <=> Acetate + UDP-3-O-(beta-hydroxymyristoyl)-D-glucosamine  (cytosol)
   Genes: A8Q77_RS08785
   KEGG R04587

10. (3R)-3-hydroxymyristoyl-[acyl-carrier protein]:UDP-3-O-[(3R)-3-hydroxymyristoyl]-alpha-D-glucosamine N-acetyltransferase, EC 2.3.1.191
   UDP-3-O-(beta-hydroxymyristoyl)-D-glucosamine + HMA => UDP-2,3-bis(3-hydroxytetradecanoyl)glucosamine + ACP  (cytosol)
   Genes: A8Q77_RS07670
   KEGG R04550

11. UDP-2,3-bis(3-hydroxytetradecanoyl)glucosamine:2,3-bis-(3-hydroxytetradecanoyl)-alpha-D-glucosaminyl-1-phosphate 2,3-bis(3-hydroxytetradecanoyl)-glucosaminyltransferase, EC 2.4.1.182
   UDP-2,3-bis(3-hydroxytetradecanoyl)glucosamine + Lipid X <=> UDP + Lipid A disaccharide  (cytosol)
   Genes: A8Q77_RS06935
   KEGG R04606

12. ATP:2,3,2',3'-tetrakis(3-hydroxytetradecanoyl)-D-glucosaminyl-beta-D-1,6-glucosaminyl-alpha-phosphate 4-O'-phosphotransferase, EC 2.7.1.130
   ATP + Lipid A disaccharide <=> ADP + H+ + Lipid IV(A)  (cytosol)
   Genes: A8Q77_RS06290
   KEGG R04657

13. UDP-2,3-bis[(3R)-3-hydroxymyristoyl]-alpha-D-glucosamine 2,3-bis[(3R)-3-hydroxymyristoyl]-beta-D-glucosaminyl 1-phosphate phosphohydrolase, EC 3.6.1.54
   H2O + UDP-2,3-bis(3-hydroxytetradecanoyl)glucosamine => 2 H+ + UMP + Lipid X  (cytosol)
   Genes: A8Q77_RS06120
   KEGG R04549

14. D-glycero-beta-D-manno-heptose-7-phosphate aldose-ketose-isomerase, EC 5.3.1.28
   Sedoheptulose7-phosphate => D-Glycero-D-manno-heptose7-phosphate  (cytosol)
   KEGG R09768

15. ATP:D-glycero-beta-D-manno-heptose 7-phosphate 1-phosphotransferase, EC 2.7.1.167
   ATP + D-Glycero-D-manno-heptose7-phosphate => ADP + H+ + D-Glycero-D-manno-heptose1-7-bisphosphate  (cytosol)
   KEGG R05646

16. D-glycero-beta-D-manno-heptose 1,7-bisphosphate 7-phosphohydrolase, EC 3.1.3.82
   H2O + D-Glycero-D-manno-heptose1-7-bisphosphate => Phosphate + D-Glycero-D-manno-heptose1-phosphate  (cytosol)
   Genes: A8Q77_RS05860
   KEGG R05647

17. ATP:D-glycero-beta-D-manno-heptose 1-phosphate adenylyltransferase, EC 2.7.7.70
   ATP + D-Glycero-D-manno-heptose1-phosphate => PPi + ADP-D-glycero-D-manno-heptose  (cytosol)
   KEGG R05644

18. ADP-D-glycero-D-manno-heptose 6-epimerase, EC 5.1.3.20
   ADP-D-glycero-D-manno-heptose <=> ADP-L-glycero-D-manno-heptose  (cytosol)
   Genes: A8Q77_RS01100
   KEGG R05176